Glucuronate in Faecalibacterium prausnitzii
Subsystem of Faecalibacterium prausnitzii A2-165 (SysBioChalmers/GEM2CB_model), a genome-scale metabolic model of Faecalibacterium prausnitzii. It holds 9 reactions and 11 genes.

reaction | equation | compartment | EC | gene rule | PMID
glucuronate isomerase (D-galacturonate) | D-Galacturonate_C6H10O7 <=> D-Tagaturonate_C6H10O7 | cytosol | 5.3.1.12 | FAEPRAA2165_01103 | -
tagaturonate reductase | NAD+_C21H27N7O14P2 + D-Altronate_C6H12O7 <=> H+ + NADH_C21H29N7O14P2 + D-Tagaturonate_C6H10O7 | cytosol | 1.1.1.58 | FAEPRAA2165_01101 | -
Mannonate oxidoreductase | NAD+_C21H27N7O14P2 + D-Mannonate_C6H12O7 <=> H+ + NADH_C21H29N7O14P2 + D-Fructuronate_C6H10O7 | cytosol | 1.1.1.57 | FAEPRAA2165_01081 | -
glucuronate isomerase (D-glucuronate) | D-Glucuronate_C6H10O7 <=> D-Fructuronate_C6H10O7 | cytosol | 5.3.1.12 | FAEPRAA2165_01103 | -
altronate hydrolase | D-Altronate_C6H12O7 => H2O_H2O + 2-Dehydro-3-deoxy-D-gluconate_C6H10O6 | cytosol | 4.2.1.7 | FAEPRAA2165_01100 | -
2-dehydro-3-deoxygluconokinase | ATP_C10H16N5O13P3 + 2-Dehydro-3-deoxy-D-gluconate_C6H10O6 => ADP_C10H15N5O10P2 + H+ + 2-Dehydro-3-deoxy-D-gluconate 6-phosphate_C6H11O9P | cytosol | 2.7.1.178, 2.7.1.45 | FAEPRAA2165_01089 and FAEPRAA2165_03443 | -
2-dehydro-3-deoxy-phosphogluconate aldolase | 2-Dehydro-3-deoxy-D-gluconate 6-phosphate_C6H11O9P => Pyruvate_C3H4O3 + Glyceraldehyde 3-phosphate_C3H7O6P | cytosol | 4.1.2.14, 4.1.2.55 | FAEPRAA2165_01088 | -
D-glucuronate transport via proton symport, reversible (periplasm) | ATP_C10H16N5O13P3 [cytosol] + H2O_H2O [cytosol] + D-Glucuronate_C6H10O7 [extraorganism] => ADP_C10H15N5O10P2 [cytosol] + H+ [cytosol] + Phosphate_H3O4P [cytosol] + D-Glucuronate_C6H10O7 [cytosol] | several | - | FAEPRAA2165_02866 and FAEPRAA2165_02868 and FAEPRAA2165_02869 | -
D-mannonate hydrolyase | D-Mannonate_C6H12O7 => H2O_H2O + 2-Dehydro-3-deoxy-D-gluconate_C6H10O6 | cytosol | 4.2.1.8 | FAEPRAA2165_01082 | -

Genes: FAEPRAA2165_02866, FAEPRAA2165_02868, FAEPRAA2165_02869, FAEPRAA2165_01103, FAEPRAA2165_01101, FAEPRAA2165_01100, FAEPRAA2165_01082, FAEPRAA2165_01081, FAEPRAA2165_01089, FAEPRAA2165_03443, FAEPRAA2165_01088